# Liver carboxylesterase 1 (gene CES1, UniProt P23141, HMDBP00497, locus 16q22.2); also called ACAT, Acyl-coenzyme A:cholesterol acyltransferase, Brain carboxylesterase hBr1, Cocaine carboxylesterase, Egasyn, HMSE, Monocyte/macrophage serine esterase, REH, Retinyl ester hydrolase, Serine esterase 1, TGH, Triacylglycerol hydrolase, Carboxylesterase 1, Methylumbelliferyl-acetate deacetylase 1, CE-1, hCE-1 (part 3 of 28)

Organism: Homo sapiens

## Associated metabolites
TG(14:0/22:2(13Z,16Z)/18:3(6Z,9Z,12Z)); TG(14:0/22:2(13Z,16Z)/20:2n6); TG(14:0/22:2(13Z,16Z)/20:3n6); TG(14:0/22:2(13Z,16Z)/20:4(5Z,8Z,11Z,14Z)); TG(14:0/22:2(13Z,16Z)/22:2(13Z,16Z)); TG(14:0/22:2(13Z,16Z)/22:4(7Z,10Z,13Z,16Z)); TG(14:0/22:2(13Z,16Z)/22:5(4Z,7Z,10Z,13Z,16Z)); TG(14:0/22:2(13Z,16Z)/18:3(9Z,12Z,15Z)); TG(14:0/22:2(13Z,16Z)/18:4(6Z,9Z,12Z,15Z)); TG(14:0/22:2(13Z,16Z)/20:4(8Z,11Z,14Z,17Z)); TG(14:0/22:2(13Z,16Z)/20:5(5Z,8Z,11Z,14Z,17Z)); TG(14:0/22:2(13Z,16Z)/22:5(7Z,10Z,13Z,16Z,19Z)); TG(14:0/22:2(13Z,16Z)/22:6(4Z,7Z,10Z,13Z,16Z,19Z)); TG(14:0/22:2(13Z,16Z)/O-18:0); TG(14:0/22:4(7Z,10Z,13Z,16Z)/14:0); TG(14:0/22:4(7Z,10Z,13Z,16Z)/15:0); TG(14:0/22:4(7Z,10Z,13Z,16Z)/16:0); TG(14:0/22:4(7Z,10Z,13Z,16Z)/18:0); TG(14:0/22:4(7Z,10Z,13Z,16Z)/20:0); TG(14:0/22:4(7Z,10Z,13Z,16Z)/22:0); TG(14:0/22:4(7Z,10Z,13Z,16Z)/24:0); TG(14:0/22:4(7Z,10Z,13Z,16Z)/14:1(9Z)); TG(14:0/22:4(7Z,10Z,13Z,16Z)/16:1(9Z)); TG(14:0/22:4(7Z,10Z,13Z,16Z)/18:1(11Z)); TG(14:0/22:4(7Z,10Z,13Z,16Z)/18:1(9Z)); TG(14:0/22:4(7Z,10Z,13Z,16Z)/20:1(11Z)); TG(14:0/22:4(7Z,10Z,13Z,16Z)/20:3(5Z,8Z,11Z)); TG(14:0/22:4(7Z,10Z,13Z,16Z)/22:1(13Z)); TG(14:0/22:4(7Z,10Z,13Z,16Z)/24:1(15Z)); TG(14:0/22:4(7Z,10Z,13Z,16Z)/18:2(9Z,12Z)); TG(14:0/22:4(7Z,10Z,13Z,16Z)/18:3(6Z,9Z,12Z)); TG(14:0/22:4(7Z,10Z,13Z,16Z)/20:2n6); TG(14:0/22:4(7Z,10Z,13Z,16Z)/20:3n6); TG(14:0/22:4(7Z,10Z,13Z,16Z)/20:4(5Z,8Z,11Z,14Z)); TG(14:0/22:4(7Z,10Z,13Z,16Z)/22:2(13Z,16Z)); TG(14:0/22:4(7Z,10Z,13Z,16Z)/22:4(7Z,10Z,13Z,16Z)); TG(14:0/22:4(7Z,10Z,13Z,16Z)/22:5(4Z,7Z,10Z,13Z,16Z)); TG(14:0/22:4(7Z,10Z,13Z,16Z)/18:3(9Z,12Z,15Z)); TG(14:0/22:4(7Z,10Z,13Z,16Z)/18:4(6Z,9Z,12Z,15Z)); TG(14:0/22:4(7Z,10Z,13Z,16Z)/20:4(8Z,11Z,14Z,17Z)); TG(14:0/22:4(7Z,10Z,13Z,16Z)/20:5(5Z,8Z,11Z,14Z,17Z)); TG(14:0/22:4(7Z,10Z,13Z,16Z)/22:5(7Z,10Z,13Z,16Z,19Z)); TG(14:0/22:4(7Z,10Z,13Z,16Z)/22:6(4Z,7Z,10Z,13Z,16Z,19Z)); TG(14:0/22:4(7Z,10Z,13Z,16Z)/O-18:0); TG(14:0/22:5(4Z,7Z,10Z,13Z,16Z)/14:0); TG(14:0/22:5(4Z,7Z,10Z,13Z,16Z)/15:0); TG(14:0/22:5(4Z,7Z,10Z,13Z,16Z)/16:0); TG(14:0/22:5(4Z,7Z,10Z,13Z,16Z)/18:0); TG(14:0/22:5(4Z,7Z,10Z,13Z,16Z)/20:0); TG(14:0/22:5(4Z,7Z,10Z,13Z,16Z)/22:0); TG(14:0/22:5(4Z,7Z,10Z,13Z,16Z)/24:0); TG(14:0/22:5(4Z,7Z,10Z,13Z,16Z)/14:1(9Z)); TG(14:0/22:5(4Z,7Z,10Z,13Z,16Z)/16:1(9Z)); TG(14:0/22:5(4Z,7Z,10Z,13Z,16Z)/18:1(11Z)); TG(14:0/22:5(4Z,7Z,10Z,13Z,16Z)/18:1(9Z)); TG(14:0/22:5(4Z,7Z,10Z,13Z,16Z)/20:1(11Z)); TG(14:0/22:5(4Z,7Z,10Z,13Z,16Z)/20:3(5Z,8Z,11Z)); TG(14:0/22:5(4Z,7Z,10Z,13Z,16Z)/22:1(13Z)); TG(14:0/22:5(4Z,7Z,10Z,13Z,16Z)/24:1(15Z)); TG(14:0/22:5(4Z,7Z,10Z,13Z,16Z)/18:2(9Z,12Z)); TG(14:0/22:5(4Z,7Z,10Z,13Z,16Z)/18:3(6Z,9Z,12Z)); TG(14:0/22:5(4Z,7Z,10Z,13Z,16Z)/20:2n6); TG(14:0/22:5(4Z,7Z,10Z,13Z,16Z)/20:3n6); TG(14:0/22:5(4Z,7Z,10Z,13Z,16Z)/20:4(5Z,8Z,11Z,14Z)); TG(14:0/22:5(4Z,7Z,10Z,13Z,16Z)/22:2(13Z,16Z)); TG(14:0/22:5(4Z,7Z,10Z,13Z,16Z)/22:4(7Z,10Z,13Z,16Z)); TG(14:0/22:5(4Z,7Z,10Z,13Z,16Z)/22:5(4Z,7Z,10Z,13Z,16Z)); TG(14:0/22:5(4Z,7Z,10Z,13Z,16Z)/18:3(9Z,12Z,15Z)); TG(14:0/22:5(4Z,7Z,10Z,13Z,16Z)/18:4(6Z,9Z,12Z,15Z)); TG(14:0/22:5(4Z,7Z,10Z,13Z,16Z)/20:4(8Z,11Z,14Z,17Z)); TG(14:0/22:5(4Z,7Z,10Z,13Z,16Z)/20:5(5Z,8Z,11Z,14Z,17Z)); TG(14:0/22:5(4Z,7Z,10Z,13Z,16Z)/22:5(7Z,10Z,13Z,16Z,19Z)); TG(14:0/22:5(4Z,7Z,10Z,13Z,16Z)/22:6(4Z,7Z,10Z,13Z,16Z,19Z)); TG(14:0/22:5(4Z,7Z,10Z,13Z,16Z)/O-18:0); TG(14:0/18:3(9Z,12Z,15Z)/14:0); TG(14:0/18:3(9Z,12Z,15Z)/15:0); TG(14:0/18:3(9Z,12Z,15Z)/16:0); TG(14:0/18:3(9Z,12Z,15Z)/18:0); TG(14:0/18:3(9Z,12Z,15Z)/20:0); TG(14:0/18:3(9Z,12Z,15Z)/22:0); TG(14:0/18:3(9Z,12Z,15Z)/24:0); TG(14:0/18:3(9Z,12Z,15Z)/14:1(9Z)); TG(14:0/18:3(9Z,12Z,15Z)/16:1(9Z)); TG(14:0/18:3(9Z,12Z,15Z)/18:1(11Z)); TG(14:0/18:3(9Z,12Z,15Z)/18:1(9Z)); TG(14:0/18:3(9Z,12Z,15Z)/20:1(11Z)); TG(14:0/18:3(9Z,12Z,15Z)/20:3(5Z,8Z,11Z)); TG(14:0/18:3(9Z,12Z,15Z)/22:1(13Z)); TG(14:0/18:3(9Z,12Z,15Z)/24:1(15Z)); TG(14:0/18:3(9Z,12Z,15Z)/18:2(9Z,12Z)); TG(14:0/18:3(9Z,12Z,15Z)/18:3(6Z,9Z,12Z)); TG(14:0/18:3(9Z,12Z,15Z)/20:2n6); TG(14:0/18:3(9Z,12Z,15Z)/20:3n6); TG(14:0/18:3(9Z,12Z,15Z)/20:4(5Z,8Z,11Z,14Z)); TG(14:0/18:3(9Z,12Z,15Z)/22:2(13Z,16Z)); TG(14:0/18:3(9Z,12Z,15Z)/22:4(7Z,10Z,13Z,16Z)); TG(14:0/18:3(9Z,12Z,15Z)/22:5(4Z,7Z,10Z,13Z,16Z)); TG(14:0/18:3(9Z,12Z,15Z)/18:3(9Z,12Z,15Z)); TG(14:0/18:3(9Z,12Z,15Z)/18:4(6Z,9Z,12Z,15Z)); TG(14:0/18:3(9Z,12Z,15Z)/20:4(8Z,11Z,14Z,17Z)); TG(14:0/18:3(9Z,12Z,15Z)/20:5(5Z,8Z,11Z,14Z,17Z)); TG(14:0/18:3(9Z,12Z,15Z)/22:5(7Z,10Z,13Z,16Z,19Z)); TG(14:0/18:3(9Z,12Z,15Z)/22:6(4Z,7Z,10Z,13Z,16Z,19Z)); TG(14:0/18:3(9Z,12Z,15Z)/O-18:0); TG(14:0/18:4(6Z,9Z,12Z,15Z)/14:0); TG(14:0/18:4(6Z,9Z,12Z,15Z)/15:0); TG(14:0/18:4(6Z,9Z,12Z,15Z)/16:0); TG(14:0/18:4(6Z,9Z,12Z,15Z)/18:0); TG(14:0/18:4(6Z,9Z,12Z,15Z)/20:0); TG(14:0/18:4(6Z,9Z,12Z,15Z)/22:0); TG(14:0/18:4(6Z,9Z,12Z,15Z)/24:0); TG(14:0/18:4(6Z,9Z,12Z,15Z)/14:1(9Z)); TG(14:0/18:4(6Z,9Z,12Z,15Z)/16:1(9Z)); TG(14:0/18:4(6Z,9Z,12Z,15Z)/18:1(11Z)); TG(14:0/18:4(6Z,9Z,12Z,15Z)/18:1(9Z)); TG(14:0/18:4(6Z,9Z,12Z,15Z)/20:1(11Z)); TG(14:0/18:4(6Z,9Z,12Z,15Z)/20:3(5Z,8Z,11Z)); TG(14:0/18:4(6Z,9Z,12Z,15Z)/22:1(13Z)); TG(14:0/18:4(6Z,9Z,12Z,15Z)/24:1(15Z)); TG(14:0/18:4(6Z,9Z,12Z,15Z)/18:2(9Z,12Z)); TG(14:0/18:4(6Z,9Z,12Z,15Z)/18:3(6Z,9Z,12Z)); TG(14:0/18:4(6Z,9Z,12Z,15Z)/20:2n6); TG(14:0/18:4(6Z,9Z,12Z,15Z)/20:3n6); TG(14:0/18:4(6Z,9Z,12Z,15Z)/20:4(5Z,8Z,11Z,14Z)); TG(14:0/18:4(6Z,9Z,12Z,15Z)/22:2(13Z,16Z)); TG(14:0/18:4(6Z,9Z,12Z,15Z)/22:4(7Z,10Z,13Z,16Z)); TG(14:0/18:4(6Z,9Z,12Z,15Z)/22:5(4Z,7Z,10Z,13Z,16Z)); TG(14:0/18:4(6Z,9Z,12Z,15Z)/18:3(9Z,12Z,15Z)); TG(14:0/18:4(6Z,9Z,12Z,15Z)/18:4(6Z,9Z,12Z,15Z)); TG(14:0/18:4(6Z,9Z,12Z,15Z)/20:4(8Z,11Z,14Z,17Z)); TG(14:0/18:4(6Z,9Z,12Z,15Z)/20:5(5Z,8Z,11Z,14Z,17Z)); TG(14:0/18:4(6Z,9Z,12Z,15Z)/22:5(7Z,10Z,13Z,16Z,19Z)); TG(14:0/18:4(6Z,9Z,12Z,15Z)/22:6(4Z,7Z,10Z,13Z,16Z,19Z)); TG(14:0/18:4(6Z,9Z,12Z,15Z)/O-18:0); TG(14:0/20:4(8Z,11Z,14Z,17Z)/14:0); TG(14:0/20:4(8Z,11Z,14Z,17Z)/15:0); TG(14:0/20:4(8Z,11Z,14Z,17Z)/16:0); TG(14:0/20:4(8Z,11Z,14Z,17Z)/18:0); TG(14:0/20:4(8Z,11Z,14Z,17Z)/20:0); TG(14:0/20:4(8Z,11Z,14Z,17Z)/22:0); TG(14:0/20:4(8Z,11Z,14Z,17Z)/24:0); TG(14:0/20:4(8Z,11Z,14Z,17Z)/14:1(9Z)); TG(14:0/20:4(8Z,11Z,14Z,17Z)/16:1(9Z)); TG(14:0/20:4(8Z,11Z,14Z,17Z)/18:1(11Z)); TG(14:0/20:4(8Z,11Z,14Z,17Z)/18:1(9Z)); TG(14:0/20:4(8Z,11Z,14Z,17Z)/20:1(11Z)); TG(14:0/20:4(8Z,11Z,14Z,17Z)/20:3(5Z,8Z,11Z)); TG(14:0/20:4(8Z,11Z,14Z,17Z)/22:1(13Z)); TG(14:0/20:4(8Z,11Z,14Z,17Z)/24:1(15Z)); TG(14:0/20:4(8Z,11Z,14Z,17Z)/18:2(9Z,12Z)); TG(14:0/20:4(8Z,11Z,14Z,17Z)/18:3(6Z,9Z,12Z)); TG(14:0/20:4(8Z,11Z,14Z,17Z)/20:2n6); TG(14:0/20:4(8Z,11Z,14Z,17Z)/20:3n6); TG(14:0/20:4(8Z,11Z,14Z,17Z)/20:4(5Z,8Z,11Z,14Z)); TG(14:0/20:4(8Z,11Z,14Z,17Z)/22:2(13Z,16Z)); TG(14:0/20:4(8Z,11Z,14Z,17Z)/22:4(7Z,10Z,13Z,16Z)); TG(14:0/20:4(8Z,11Z,14Z,17Z)/22:5(4Z,7Z,10Z,13Z,16Z)); TG(14:0/20:4(8Z,11Z,14Z,17Z)/18:3(9Z,12Z,15Z)); TG(14:0/20:4(8Z,11Z,14Z,17Z)/18:4(6Z,9Z,12Z,15Z)); TG(14:0/20:4(8Z,11Z,14Z,17Z)/20:4(8Z,11Z,14Z,17Z)); TG(14:0/20:4(8Z,11Z,14Z,17Z)/20:5(5Z,8Z,11Z,14Z,17Z)); TG(14:0/20:4(8Z,11Z,14Z,17Z)/22:5(7Z,10Z,13Z,16Z,19Z)); TG(14:0/20:4(8Z,11Z,14Z,17Z)/22:6(4Z,7Z,10Z,13Z,16Z,19Z)); TG(14:0/20:4(8Z,11Z,14Z,17Z)/O-18:0); TG(14:0/20:5(5Z,8Z,11Z,14Z,17Z)/14:0); TG(14:0/20:5(5Z,8Z,11Z,14Z,17Z)/15:0); TG(14:0/20:5(5Z,8Z,11Z,14Z,17Z)/16:0); TG(14:0/20:5(5Z,8Z,11Z,14Z,17Z)/18:0); TG(14:0/20:5(5Z,8Z,11Z,14Z,17Z)/20:0); TG(14:0/20:5(5Z,8Z,11Z,14Z,17Z)/22:0); TG(14:0/20:5(5Z,8Z,11Z,14Z,17Z)/24:0); TG(14:0/20:5(5Z,8Z,11Z,14Z,17Z)/14:1(9Z)); TG(14:0/20:5(5Z,8Z,11Z,14Z,17Z)/16:1(9Z)); TG(14:0/20:5(5Z,8Z,11Z,14Z,17Z)/18:1(11Z)); TG(14:0/20:5(5Z,8Z,11Z,14Z,17Z)/18:1(9Z)); TG(14:0/20:5(5Z,8Z,11Z,14Z,17Z)/20:1(11Z)); TG(14:0/20:5(5Z,8Z,11Z,14Z,17Z)/20:3(5Z,8Z,11Z)); TG(14:0/20:5(5Z,8Z,11Z,14Z,17Z)/22:1(13Z)); TG(14:0/20:5(5Z,8Z,11Z,14Z,17Z)/24:1(15Z)); TG(14:0/20:5(5Z,8Z,11Z,14Z,17Z)/18:2(9Z,12Z)); TG(14:0/20:5(5Z,8Z,11Z,14Z,17Z)/18:3(6Z,9Z,12Z)); TG(14:0/20:5(5Z,8Z,11Z,14Z,17Z)/20:2n6); TG(14:0/20:5(5Z,8Z,11Z,14Z,17Z)/20:3n6); TG(14:0/20:5(5Z,8Z,11Z,14Z,17Z)/20:4(5Z,8Z,11Z,14Z)); TG(14:0/20:5(5Z,8Z,11Z,14Z,17Z)/22:2(13Z,16Z)); TG(14:0/20:5(5Z,8Z,11Z,14Z,17Z)/22:4(7Z,10Z,13Z,16Z)); TG(14:0/20:5(5Z,8Z,11Z,14Z,17Z)/22:5(4Z,7Z,10Z,13Z,16Z)); TG(14:0/20:5(5Z,8Z,11Z,14Z,17Z)/18:3(9Z,12Z,15Z)); TG(14:0/20:5(5Z,8Z,11Z,14Z,17Z)/18:4(6Z,9Z,12Z,15Z)); TG(14:0/20:5(5Z,8Z,11Z,14Z,17Z)/20:4(8Z,11Z,14Z,17Z)); TG(14:0/20:5(5Z,8Z,11Z,14Z,17Z)/20:5(5Z,8Z,11Z,14Z,17Z)); TG(14:0/20:5(5Z,8Z,11Z,14Z,17Z)/22:5(7Z,10Z,13Z,16Z,19Z)); TG(14:0/20:5(5Z,8Z,11Z,14Z,17Z)/22:6(4Z,7Z,10Z,13Z,16Z,19Z)); TG(14:0/20:5(5Z,8Z,11Z,14Z,17Z)/O-18:0); TG(14:0/22:5(7Z,10Z,13Z,16Z,19Z)/14:0); TG(14:0/22:5(7Z,10Z,13Z,16Z,19Z)/15:0); TG(14:0/22:5(7Z,10Z,13Z,16Z,19Z)/16:0); TG(14:0/22:5(7Z,10Z,13Z,16Z,19Z)/18:0); TG(14:0/22:5(7Z,10Z,13Z,16Z,19Z)/20:0); TG(14:0/22:5(7Z,10Z,13Z,16Z,19Z)/22:0); TG(14:0/22:5(7Z,10Z,13Z,16Z,19Z)/24:0); TG(14:0/22:5(7Z,10Z,13Z,16Z,19Z)/14:1(9Z)); TG(14:0/22:5(7Z,10Z,13Z,16Z,19Z)/16:1(9Z)); TG(14:0/22:5(7Z,10Z,13Z,16Z,19Z)/18:1(11Z)); TG(14:0/22:5(7Z,10Z,13Z,16Z,19Z)/18:1(9Z)); TG(14:0/22:5(7Z,10Z,13Z,16Z,19Z)/20:1(11Z)); TG(14:0/22:5(7Z,10Z,13Z,16Z,19Z)/20:3(5Z,8Z,11Z)); TG(14:0/22:5(7Z,10Z,13Z,16Z,19Z)/22:1(13Z)); TG(14:0/22:5(7Z,10Z,13Z,16Z,19Z)/24:1(15Z)); TG(14:0/22:5(7Z,10Z,13Z,16Z,19Z)/18:2(9Z,12Z)); TG(14:0/22:5(7Z,10Z,13Z,16Z,19Z)/18:3(6Z,9Z,12Z)); TG(14:0/22:5(7Z,10Z,13Z,16Z,19Z)/20:2n6); TG(14:0/22:5(7Z,10Z,13Z,16Z,19Z)/20:3n6); TG(14:0/22:5(7Z,10Z,13Z,16Z,19Z)/20:4(5Z,8Z,11Z,14Z)); TG(14:0/22:5(7Z,10Z,13Z,16Z,19Z)/22:2(13Z,16Z)); TG(14:0/22:5(7Z,10Z,13Z,16Z,19Z)/22:4(7Z,10Z,13Z,16Z)); TG(14:0/22:5(7Z,10Z,13Z,16Z,19Z)/22:5(4Z,7Z,10Z,13Z,16Z)); TG(14:0/22:5(7Z,10Z,13Z,16Z,19Z)/18:3(9Z,12Z,15Z)); TG(14:0/22:5(7Z,10Z,13Z,16Z,19Z)/18:4(6Z,9Z,12Z,15Z)); TG(14:0/22:5(7Z,10Z,13Z,16Z,19Z)/20:4(8Z,11Z,14Z,17Z)); TG(14:0/22:5(7Z,10Z,13Z,16Z,19Z)/20:5(5Z,8Z,11Z,14Z,17Z)); TG(14:0/22:5(7Z,10Z,13Z,16Z,19Z)/22:5(7Z,10Z,13Z,16Z,19Z)); TG(14:0/22:5(7Z,10Z,13Z,16Z,19Z)/22:6(4Z,7Z,10Z,13Z,16Z,19Z)); TG(14:0/22:5(7Z,10Z,13Z,16Z,19Z)/O-18:0); TG(14:0/22:6(4Z,7Z,10Z,13Z,16Z,19Z)/14:0); TG(14:0/22:6(4Z,7Z,10Z,13Z,16Z,19Z)/15:0); TG(14:0/22:6(4Z,7Z,10Z,13Z,16Z,19Z)/16:0); TG(14:0/22:6(4Z,7Z,10Z,13Z,16Z,19Z)/18:0); TG(14:0/22:6(4Z,7Z,10Z,13Z,16Z,19Z)/20:0); TG(14:0/22:6(4Z,7Z,10Z,13Z,16Z,19Z)/22:0); TG(14:0/22:6(4Z,7Z,10Z,13Z,16Z,19Z)/24:0); TG(14:0/22:6(4Z,7Z,10Z,13Z,16Z,19Z)/14:1(9Z)); TG(14:0/22:6(4Z,7Z,10Z,13Z,16Z,19Z)/16:1(9Z)); TG(14:0/22:6(4Z,7Z,10Z,13Z,16Z,19Z)/18:1(11Z)); TG(14:0/22:6(4Z,7Z,10Z,13Z,16Z,19Z)/18:1(9Z)); TG(14:0/22:6(4Z,7Z,10Z,13Z,16Z,19Z)/20:1(11Z)); TG(14:0/22:6(4Z,7Z,10Z,13Z,16Z,19Z)/20:3(5Z,8Z,11Z)); TG(14:0/22:6(4Z,7Z,10Z,13Z,16Z,19Z)/22:1(13Z)); TG(14:0/22:6(4Z,7Z,10Z,13Z,16Z,19Z)/24:1(15Z)); TG(14:0/22:6(4Z,7Z,10Z,13Z,16Z,19Z)/18:2(9Z,12Z)); TG(14:0/22:6(4Z,7Z,10Z,13Z,16Z,19Z)/18:3(6Z,9Z,12Z)); TG(14:0/22:6(4Z,7Z,10Z,13Z,16Z,19Z)/20:2n6); TG(14:0/22:6(4Z,7Z,10Z,13Z,16Z,19Z)/20:3n6); TG(14:0/22:6(4Z,7Z,10Z,13Z,16Z,19Z)/20:4(5Z,8Z,11Z,14Z)); TG(14:0/22:6(4Z,7Z,10Z,13Z,16Z,19Z)/22:2(13Z,16Z)); TG(14:0/22:6(4Z,7Z,10Z,13Z,16Z,19Z)/22:4(7Z,10Z,13Z,16Z)); TG(14:0/22:6(4Z,7Z,10Z,13Z,16Z,19Z)/22:5(4Z,7Z,10Z,13Z,16Z)); TG(14:0/22:6(4Z,7Z,10Z,13Z,16Z,19Z)/18:3(9Z,12Z,15Z)); TG(14:0/22:6(4Z,7Z,10Z,13Z,16Z,19Z)/18:4(6Z,9Z,12Z,15Z)); TG(14:0/22:6(4Z,7Z,10Z,13Z,16Z,19Z)/20:4(8Z,11Z,14Z,17Z)); TG(14:0/22:6(4Z,7Z,10Z,13Z,16Z,19Z)/20:5(5Z,8Z,11Z,14Z,17Z)); TG(14:0/22:6(4Z,7Z,10Z,13Z,16Z,19Z)/22:5(7Z,10Z,13Z,16Z,19Z)); TG(14:0/22:6(4Z,7Z,10Z,13Z,16Z,19Z)/22:6(4Z,7Z,10Z,13Z,16Z,19Z)); TG(14:0/22:6(4Z,7Z,10Z,13Z,16Z,19Z)/O-18:0); TG(14:0/O-18:0/14:0); TG(14:0/O-18:0/15:0); TG(14:0/O-18:0/16:0); TG(14:0/O-18:0/18:0); TG(14:0/O-18:0/20:0); TG(14:0/O-18:0/22:0); TG(14:0/O-18:0/24:0); TG(14:0/O-18:0/14:1(9Z)); TG(14:0/O-18:0/16:1(9Z)); TG(14:0/O-18:0/18:1(11Z)); TG(14:0/O-18:0/18:1(9Z)); TG(14:0/O-18:0/20:1(11Z)); TG(14:0/O-18:0/20:3(5Z,8Z,11Z)); TG(14:0/O-18:0/22:1(13Z)); TG(14:0/O-18:0/24:1(15Z)); TG(14:0/O-18:0/18:2(9Z,12Z)); TG(14:0/O-18:0/18:3(6Z,9Z,12Z)); TG(14:0/O-18:0/20:2n6); TG(14:0/O-18:0/20:3n6); TG(14:0/O-18:0/20:4(5Z,8Z,11Z,14Z)); TG(14:0/O-18:0/22:2(13Z,16Z)); TG(14:0/O-18:0/22:4(7Z,10Z,13Z,16Z)); TG(14:0/O-18:0/22:5(4Z,7Z,10Z,13Z,16Z)); TG(14:0/O-18:0/18:3(9Z,12Z,15Z)); TG(14:0/O-18:0/18:4(6Z,9Z,12Z,15Z)); TG(14:0/O-18:0/20:4(8Z,11Z,14Z,17Z)); TG(14:0/O-18:0/20:5(5Z,8Z,11Z,14Z,17Z)); TG(14:0/O-18:0/22:5(7Z,10Z,13Z,16Z,19Z)); TG(14:0/O-18:0/22:6(4Z,7Z,10Z,13Z,16Z,19Z)); TG(15:0/14:0/15:0); TG(15:0/14:0/16:0); TG(15:0/14:0/18:0); TG(15:0/14:0/20:0); TG(15:0/14:0/22:0); TG(15:0/14:0/24:0); TG(15:0/14:0/14:1(9Z)); TG(15:0/14:0/16:1(9Z)); TG(15:0/14:0/18:1(11Z)); TG(15:0/14:0/18:1(9Z)); TG(15:0/14:0/20:1(11Z)); TG(15:0/14:0/20:3(5Z,8Z,11Z)); TG(15:0/14:0/22:1(13Z)); TG(15:0/14:0/24:1(15Z)); TG(15:0/14:0/18:2(9Z,12Z)); TG(15:0/14:0/18:3(6Z,9Z,12Z)); TG(15:0/14:0/20:2n6); TG(15:0/14:0/20:3n6); TG(15:0/14:0/20:4(5Z,8Z,11Z,14Z)); TG(15:0/14:0/22:2(13Z,16Z)); TG(15:0/14:0/22:4(7Z,10Z,13Z,16Z)); TG(15:0/14:0/22:5(4Z,7Z,10Z,13Z,16Z)); TG(15:0/14:0/18:3(9Z,12Z,15Z)); TG(15:0/14:0/18:4(6Z,9Z,12Z,15Z)); TG(15:0/14:0/20:4(8Z,11Z,14Z,17Z)); TG(15:0/14:0/20:5(5Z,8Z,11Z,14Z,17Z)); TG(15:0/14:0/22:5(7Z,10Z,13Z,16Z,19Z)); TG(15:0/14:0/22:6(4Z,7Z,10Z,13Z,16Z,19Z)); TG(15:0/14:0/O-18:0); TG(15:0/15:0/15:0); TG(15:0/15:0/16:0); TG(15:0/15:0/18:0); TG(15:0/15:0/20:0); TG(15:0/15:0/22:0); TG(15:0/15:0/24:0); TG(15:0/15:0/14:1(9Z)); TG(15:0/15:0/16:1(9Z)); TG(15:0/15:0/18:1(11Z)); TG(15:0/15:0/18:1(9Z)); TG(15:0/15:0/20:1(11Z)); TG(15:0/15:0/20:3(5Z,8Z,11Z)); TG(15:0/15:0/22:1(13Z)); TG(15:0/15:0/24:1(15Z)); TG(15:0/15:0/18:2(9Z,12Z)); TG(15:0/15:0/18:3(6Z,9Z,12Z)); TG(15:0/15:0/20:2n6); TG(15:0/15:0/20:3n6); TG(15:0/15:0/20:4(5Z,8Z,11Z,14Z)); TG(15:0/15:0/22:2(13Z,16Z)); TG(15:0/15:0/22:4(7Z,10Z,13Z,16Z)); TG(15:0/15:0/22:5(4Z,7Z,10Z,13Z,16Z)); TG(15:0/15:0/18:3(9Z,12Z,15Z)); TG(15:0/15:0/18:4(6Z,9Z,12Z,15Z)); TG(15:0/15:0/20:4(8Z,11Z,14Z,17Z)); TG(15:0/15:0/20:5(5Z,8Z,11Z,14Z,17Z)); TG(15:0/15:0/22:5(7Z,10Z,13Z,16Z,19Z)); TG(15:0/15:0/22:6(4Z,7Z,10Z,13Z,16Z,19Z)); TG(15:0/15:0/O-18:0); TG(15:0/16:0/15:0); TG(15:0/16:0/16:0); TG(15:0/16:0/18:0); TG(15:0/16:0/20:0); TG(15:0/16:0/22:0); TG(15:0/16:0/24:0); TG(15:0/16:0/14:1(9Z)); TG(15:0/16:0/16:1(9Z)); TG(15:0/16:0/18:1(11Z)); TG(15:0/16:0/18:1(9Z)); TG(15:0/16:0/20:1(11Z)); TG(15:0/16:0/20:3(5Z,8Z,11Z)); TG(15:0/16:0/22:1(13Z)); TG(15:0/16:0/24:1(15Z)); TG(15:0/16:0/18:2(9Z,12Z)); TG(15:0/16:0/18:3(6Z,9Z,12Z)); TG(15:0/16:0/22:2(13Z,16Z)); TG(15:0/16:0/22:4(7Z,10Z,13Z,16Z)); TG(15:0/16:0/22:5(4Z,7Z,10Z,13Z,16Z)); TG(15:0/16:0/18:3(9Z,12Z,15Z)); TG(15:0/16:0/18:4(6Z,9Z,12Z,15Z)); TG(15:0/16:0/20:4(8Z,11Z,14Z,17Z)); TG(15:0/16:0/20:5(5Z,8Z,11Z,14Z,17Z)); TG(15:0/16:0/22:5(7Z,10Z,13Z,16Z,19Z)); TG(15:0/16:0/22:6(4Z,7Z,10Z,13Z,16Z,19Z)); TG(15:0/16:0/O-18:0); TG(15:0/18:0/15:0); TG(15:0/18:0/16:0); TG(15:0/18:0/18:0); TG(15:0/18:0/20:0); TG(15:0/18:0/22:0); TG(15:0/18:0/24:0); TG(15:0/18:0/14:1(9Z)); TG(15:0/18:0/16:1(9Z)); TG(15:0/18:0/18:1(11Z)); TG(15:0/18:0/18:1(9Z)); TG(15:0/18:0/20:1(11Z)); TG(15:0/18:0/20:3(5Z,8Z,11Z)); TG(15:0/18:0/22:1(13Z)); TG(15:0/18:0/24:1(15Z)); TG(15:0/18:0/18:3(6Z,9Z,12Z)); TG(15:0/18:0/20:2n6); TG(15:0/18:0/20:3n6); TG(15:0/18:0/20:4(5Z,8Z,11Z,14Z)); TG(15:0/18:0/22:2(13Z,16Z)); TG(15:0/18:0/22:4(7Z,10Z,13Z,16Z)); TG(15:0/18:0/22:5(4Z,7Z,10Z,13Z,16Z)); TG(15:0/18:0/18:4(6Z,9Z,12Z,15Z)); TG(15:0/18:0/20:4(8Z,11Z,14Z,17Z)); TG(15:0/18:0/20:5(5Z,8Z,11Z,14Z,17Z)); TG(15:0/18:0/22:5(7Z,10Z,13Z,16Z,19Z)); TG(15:0/18:0/22:6(4Z,7Z,10Z,13Z,16Z,19Z)); TG(15:0/18:0/O-18:0); TG(15:0/20:0/15:0); TG(15:0/20:0/16:0); TG(15:0/20:0/18:0); TG(15:0/20:0/20:0); TG(15:0/20:0/22:0); TG(15:0/20:0/24:0); TG(15:0/20:0/16:1(9Z)); TG(15:0/20:0/18:1(11Z)); TG(15:0/20:0/18:1(9Z)); TG(15:0/20:0/20:1(11Z)); TG(15:0/20:0/20:3(5Z,8Z,11Z)); TG(15:0/20:0/22:1(13Z)); TG(15:0/20:0/24:1(15Z)); TG(15:0/20:0/18:2(9Z,12Z)); TG(15:0/20:0/18:3(6Z,9Z,12Z)); TG(15:0/20:0/20:2n6); TG(15:0/20:0/20:3n6); TG(15:0/20:0/20:4(5Z,8Z,11Z,14Z)); TG(15:0/20:0/22:2(13Z,16Z)); TG(15:0/20:0/22:4(7Z,10Z,13Z,16Z)); TG(15:0/20:0/22:5(4Z,7Z,10Z,13Z,16Z)); TG(15:0/20:0/18:3(9Z,12Z,15Z)); TG(15:0/20:0/18:4(6Z,9Z,12Z,15Z)); TG(15:0/20:0/20:4(8Z,11Z,14Z,17Z)); TG(15:0/20:0/20:5(5Z,8Z,11Z,14Z,17Z)); TG(15:0/20:0/22:5(7Z,10Z,13Z,16Z,19Z)); TG(15:0/20:0/22:6(4Z,7Z,10Z,13Z,16Z,19Z)); TG(15:0/20:0/O-18:0); TG(15:0/22:0/15:0); TG(15:0/22:0/16:0); TG(15:0/22:0/18:0); TG(15:0/22:0/20:0); TG(15:0/22:0/22:0); TG(15:0/22:0/24:0); TG(15:0/22:0/14:1(9Z)); TG(15:0/22:0/16:1(9Z)); TG(15:0/22:0/18:1(11Z)); TG(15:0/22:0/18:1(9Z)); TG(15:0/22:0/20:1(11Z)); TG(15:0/22:0/20:3(5Z,8Z,11Z)); TG(15:0/22:0/22:1(13Z)); TG(15:0/22:0/24:1(15Z)); TG(15:0/22:0/18:2(9Z,12Z)); TG(15:0/22:0/18:3(6Z,9Z,12Z)); TG(15:0/22:0/20:2n6); TG(15:0/22:0/20:3n6); TG(15:0/22:0/20:4(5Z,8Z,11Z,14Z)); TG(15:0/22:0/22:2(13Z,16Z)); TG(15:0/22:0/22:4(7Z,10Z,13Z,16Z)); TG(15:0/22:0/22:5(4Z,7Z,10Z,13Z,16Z)); TG(15:0/22:0/18:3(9Z,12Z,15Z)); TG(15:0/22:0/18:4(6Z,9Z,12Z,15Z)); TG(15:0/22:0/20:4(8Z,11Z,14Z,17Z)); TG(15:0/22:0/20:5(5Z,8Z,11Z,14Z,17Z)); TG(15:0/22:0/22:5(7Z,10Z,13Z,16Z,19Z)); TG(15:0/22:0/22:6(4Z,7Z,10Z,13Z,16Z,19Z)); TG(15:0/22:0/O-18:0); TG(15:0/24:0/15:0); TG(15:0/24:0/16:0); TG(15:0/24:0/18:0); TG(15:0/24:0/20:0); TG(15:0/24:0/22:0); TG(15:0/24:0/24:0); TG(15:0/24:0/14:1(9Z)); TG(15:0/24:0/16:1(9Z)); TG(15:0/24:0/18:1(11Z)); TG(15:0/24:0/18:1(9Z)); TG(15:0/24:0/20:1(11Z)); TG(15:0/24:0/20:3(5Z,8Z,11Z)); TG(15:0/24:0/22:1(13Z)); TG(15:0/24:0/24:1(15Z)); TG(15:0/24:0/18:2(9Z,12Z)); TG(15:0/24:0/18:3(6Z,9Z,12Z)); TG(15:0/24:0/20:2n6); TG(15:0/24:0/20:3n6); TG(15:0/24:0/20:4(5Z,8Z,11Z,14Z)); TG(15:0/24:0/22:2(13Z,16Z)); TG(15:0/24:0/22:4(7Z,10Z,13Z,16Z)); TG(15:0/24:0/22:5(4Z,7Z,10Z,13Z,16Z)); TG(15:0/24:0/18:3(9Z,12Z,15Z)); TG(15:0/24:0/18:4(6Z,9Z,12Z,15Z)); TG(15:0/24:0/20:4(8Z,11Z,14Z,17Z)); TG(15:0/24:0/20:5(5Z,8Z,11Z,14Z,17Z)); TG(15:0/24:0/22:5(7Z,10Z,13Z,16Z,19Z)); TG(15:0/24:0/22:6(4Z,7Z,10Z,13Z,16Z,19Z)); TG(15:0/24:0/O-18:0); TG(15:0/14:1(9Z)/15:0); TG(15:0/14:1(9Z)/16:0); TG(15:0/14:1(9Z)/18:0); TG(15:0/14:1(9Z)/20:0); TG(15:0/14:1(9Z)/22:0); TG(15:0/14:1(9Z)/24:0); TG(15:0/14:1(9Z)/14:1(9Z)); TG(15:0/14:1(9Z)/16:1(9Z)); TG(15:0/14:1(9Z)/18:1(11Z)); TG(15:0/14:1(9Z)/18:1(9Z)); TG(15:0/14:1(9Z)/20:1(11Z)); TG(15:0/14:1(9Z)/20:3(5Z,8Z,11Z)); TG(15:0/14:1(9Z)/22:1(13Z)); TG(15:0/14:1(9Z)/24:1(15Z)); TG(15:0/14:1(9Z)/18:2(9Z,12Z)); TG(15:0/14:1(9Z)/18:3(6Z,9Z,12Z)); TG(15:0/14:1(9Z)/20:2n6); TG(15:0/14:1(9Z)/20:3n6); TG(15:0/14:1(9Z)/20:4(5Z,8Z,11Z,14Z)); TG(15:0/14:1(9Z)/22:2(13Z,16Z)); TG(15:0/14:1(9Z)/22:4(7Z,10Z,13Z,16Z)); TG(15:0/14:1(9Z)/22:5(4Z,7Z,10Z,13Z,16Z)); TG(15:0/14:1(9Z)/18:3(9Z,12Z,15Z)); TG(15:0/14:1(9Z)/18:4(6Z,9Z,12Z,15Z)); TG(15:0/14:1(9Z)/20:4(8Z,11Z,14Z,17Z)); TG(15:0/14:1(9Z)/20:5(5Z,8Z,11Z,14Z,17Z)); TG(15:0/14:1(9Z)/22:5(7Z,10Z,13Z,16Z,19Z)); TG(15:0/14:1(9Z)/22:6(4Z,7Z,10Z,13Z,16Z,19Z)); TG(15:0/14:1(9Z)/O-18:0); TG(15:0/16:1(9Z)/15:0); TG(15:0/16:1(9Z)/16:0); TG(15:0/16:1(9Z)/18:0); TG(15:0/16:1(9Z)/20:0); TG(15:0/16:1(9Z)/22:0); TG(15:0/16:1(9Z)/24:0); TG(15:0/16:1(9Z)/14:1(9Z)); TG(15:0/16:1(9Z)/16:1(9Z)); TG(15:0/16:1(9Z)/18:1(11Z)); TG(15:0/16:1(9Z)/18:1(9Z)); TG(15:0/16:1(9Z)/20:1(11Z)); TG(15:0/16:1(9Z)/20:3(5Z,8Z,11Z)); TG(15:0/16:1(9Z)/22:1(13Z)); TG(15:0/16:1(9Z)/24:1(15Z)); TG(15:0/16:1(9Z)/18:2(9Z,12Z)); TG(15:0/16:1(9Z)/18:3(6Z,9Z,12Z)); TG(15:0/16:1(9Z)/20:2n6); TG(15:0/16:1(9Z)/20:3n6); TG(15:0/16:1(9Z)/20:4(5Z,8Z,11Z,14Z)); TG(15:0/16:1(9Z)/22:2(13Z,16Z)); TG(15:0/16:1(9Z)/22:4(7Z,10Z,13Z,16Z)); TG(15:0/16:1(9Z)/22:5(4Z,7Z,10Z,13Z,16Z)); TG(15:0/16:1(9Z)/18:3(9Z,12Z,15Z)); TG(15:0/16:1(9Z)/18:4(6Z,9Z,12Z,15Z)); TG(15:0/16:1(9Z)/20:4(8Z,11Z,14Z,17Z)); TG(15:0/16:1(9Z)/20:5(5Z,8Z,11Z,14Z,17Z)); TG(15:0/16:1(9Z)/22:5(7Z,10Z,13Z,16Z,19Z)); TG(15:0/16:1(9Z)/22:6(4Z,7Z,10Z,13Z,16Z,19Z)); TG(15:0/16:1(9Z)/O-18:0); TG(15:0/18:1(11Z)/15:0); TG(15:0/18:1(11Z)/16:0); TG(15:0/18:1(11Z)/18:0); TG(15:0/18:1(11Z)/20:0); TG(15:0/18:1(11Z)/22:0); TG(15:0/18:1(11Z)/24:0); TG(15:0/18:1(11Z)/14:1(9Z)); TG(15:0/18:1(11Z)/16:1(9Z)); TG(15:0/18:1(11Z)/18:1(11Z)); TG(15:0/18:1(11Z)/18:1(9Z)); TG(15:0/18:1(11Z)/20:1(11Z)); TG(15:0/18:1(11Z)/20:3(5Z,8Z,11Z)); TG(15:0/18:1(11Z)/22:1(13Z)); TG(15:0/18:1(11Z)/24:1(15Z)); TG(15:0/18:1(11Z)/18:2(9Z,12Z)); TG(15:0/18:1(11Z)/18:3(6Z,9Z,12Z)); TG(15:0/18:1(11Z)/20:2n6); TG(15:0/18:1(11Z)/20:3n6); TG(15:0/18:1(11Z)/20:4(5Z,8Z,11Z,14Z)); TG(15:0/18:1(11Z)/22:2(13Z,16Z)); TG(15:0/18:1(11Z)/22:4(7Z,10Z,13Z,16Z)); TG(15:0/18:1(11Z)/22:5(4Z,7Z,10Z,13Z,16Z)); TG(15:0/18:1(11Z)/18:3(9Z,12Z,15Z)); TG(15:0/18:1(11Z)/18:4(6Z,9Z,12Z,15Z)); TG(15:0/18:1(11Z)/20:4(8Z,11Z,14Z,17Z)); TG(15:0/18:1(11Z)/20:5(5Z,8Z,11Z,14Z,17Z)); TG(15:0/18:1(11Z)/22:5(7Z,10Z,13Z,16Z,19Z)); TG(15:0/18:1(11Z)/22:6(4Z,7Z,10Z,13Z,16Z,19Z)); TG(15:0/18:1(11Z)/O-18:0); TG(15:0/18:1(9Z)/15:0); TG(15:0/18:1(9Z)/18:0); TG(15:0/18:1(9Z)/20:0); TG(15:0/18:1(9Z)/22:0); TG(15:0/18:1(9Z)/24:0); TG(15:0/18:1(9Z)/14:1(9Z)); TG(15:0/18:1(9Z)/18:1(11Z)); TG(15:0/18:1(9Z)/20:1(11Z)); TG(15:0/18:1(9Z)/20:3(5Z,8Z,11Z)); TG(15:0/18:1(9Z)/22:1(13Z)); TG(15:0/18:1(9Z)/24:1(15Z)); TG(15:0/18:1(9Z)/18:3(6Z,9Z,12Z)); TG(15:0/18:1(9Z)/20:2n6); TG(15:0/18:1(9Z)/20:3n6); TG(15:0/18:1(9Z)/20:4(5Z,8Z,11Z,14Z)); TG(15:0/18:1(9Z)/22:2(13Z,16Z)); TG(15:0/18:1(9Z)/22:4(7Z,10Z,13Z,16Z)); TG(15:0/18:1(9Z)/22:5(4Z,7Z,10Z,13Z,16Z)); TG(15:0/18:1(9Z)/18:4(6Z,9Z,12Z,15Z)); TG(15:0/18:1(9Z)/20:4(8Z,11Z,14Z,17Z)); TG(15:0/18:1(9Z)/20:5(5Z,8Z,11Z,14Z,17Z)); TG(15:0/18:1(9Z)/22:5(7Z,10Z,13Z,16Z,19Z)); TG(15:0/18:1(9Z)/22:6(4Z,7Z,10Z,13Z,16Z,19Z)); TG(15:0/18:1(9Z)/O-18:0); TG(15:0/20:1(11Z)/15:0); TG(15:0/20:1(11Z)/16:0); TG(15:0/20:1(11Z)/18:0); TG(15:0/20:1(11Z)/20:0); TG(15:0/20:1(11Z)/22:0); TG(15:0/20:1(11Z)/24:0); TG(15:0/20:1(11Z)/14:1(9Z)); TG(15:0/20:1(11Z)/16:1(9Z)); TG(15:0/20:1(11Z)/18:1(11Z)); TG(15:0/20:1(11Z)/18:1(9Z)); TG(15:0/20:1(11Z)/20:1(11Z)); TG(15:0/20:1(11Z)/20:3(5Z,8Z,11Z)); TG(15:0/20:1(11Z)/22:1(13Z)); TG(15:0/20:1(11Z)/24:1(15Z)); TG(15:0/20:1(11Z)/18:2(9Z,12Z)); TG(15:0/20:1(11Z)/18:3(6Z,9Z,12Z)); TG(15:0/20:1(11Z)/20:2n6); TG(15:0/20:1(11Z)/20:3n6); TG(15:0/20:1(11Z)/20:4(5Z,8Z,11Z,14Z)); TG(15:0/20:1(11Z)/22:2(13Z,16Z)); TG(15:0/20:1(11Z)/22:4(7Z,10Z,13Z,16Z)); TG(15:0/20:1(11Z)/22:5(4Z,7Z,10Z,13Z,16Z)); TG(15:0/20:1(11Z)/18:3(9Z,12Z,15Z)); TG(15:0/20:1(11Z)/18:4(6Z,9Z,12Z,15Z)); TG(15:0/20:1(11Z)/20:4(8Z,11Z,14Z,17Z)); TG(15:0/20:1(11Z)/20:5(5Z,8Z,11Z,14Z,17Z)); TG(15:0/20:1(11Z)/22:5(7Z,10Z,13Z,16Z,19Z)); TG(15:0/20:1(11Z)/22:6(4Z,7Z,10Z,13Z,16Z,19Z)); TG(15:0/20:1(11Z)/O-18:0); TG(15:0/20:3(5Z,8Z,11Z)/15:0); TG(15:0/20:3(5Z,8Z,11Z)/16:0); TG(15:0/20:3(5Z,8Z,11Z)/18:0); TG(15:0/20:3(5Z,8Z,11Z)/20:0); TG(15:0/20:3(5Z,8Z,11Z)/22:0); TG(15:0/20:3(5Z,8Z,11Z)/24:0); TG(15:0/20:3(5Z,8Z,11Z)/14:1(9Z)); TG(15:0/20:3(5Z,8Z,11Z)/16:1(9Z)); TG(15:0/20:3(5Z,8Z,11Z)/18:1(11Z)); TG(15:0/20:3(5Z,8Z,11Z)/18:1(9Z)); TG(15:0/20:3(5Z,8Z,11Z)/20:1(11Z)); TG(15:0/20:3(5Z,8Z,11Z)/20:3(5Z,8Z,11Z)); TG(15:0/20:3(5Z,8Z,11Z)/22:1(13Z)); TG(15:0/20:3(5Z,8Z,11Z)/24:1(15Z)); TG(15:0/20:3(5Z,8Z,11Z)/18:2(9Z,12Z)); TG(15:0/20:3(5Z,8Z,11Z)/18:3(6Z,9Z,12Z)); TG(15:0/20:3(5Z,8Z,11Z)/20:2n6); TG(15:0/20:3(5Z,8Z,11Z)/20:3n6); TG(15:0/20:3(5Z,8Z,11Z)/20:4(5Z,8Z,11Z,14Z)); TG(15:0/20:3(5Z,8Z,11Z)/22:2(13Z,16Z))